Heavy Metal Tolerance in an organism or community that the file does not name
Subsystem of SRR9220104.asm1 (Gibbons-Lab/2021_microbiome_course_data), a genome-scale metabolic model of an organism or community that the file does not name. It holds 6 reactions and 3 genes.
The model file names no subsystems; reactions are grouped by the subsystem or pathway that their identifiers have in BiGG, VMH, KEGG or MetaCyc, so a group may be only a fragment of its pathway.

1. Arsenite transporter via proton antiport  periplasm (ASO3t2pp)
   Arsenite [cytosol] + H+ [periplasm] -> Arsenite [periplasm] + H+ [cytosol]
   Genes: k141_335_19

2. Cadmium  Cd2  transport out via proton antiport  cytosolexternal (CD2t5)
   Cadmium [cytosol] + H+ [periplasm] -> Cadmium [extracellular space] + H+ [cytosol]
   Genes: k141_521_41

3. Cadmium  Cd2  transport out via proton antiport  periplasmexternal (CD2t6)
   Cadmium [periplasm] + H+ [periplasm] -> Cadmium [extracellular space] + H+ [cytosol]
   Genes: k141_521_41

4. Copper  Cu2  transport out via proton antiport  periplasm (CU2t4pp)
   Copper [cytosol] + H+ [periplasm] + Potassium [periplasm] -> Copper [periplasm] + H+ [cytosol] + Potassium [cytosol]
   Genes: k141_442_623

5. Zinc  Zn2  transport out via proton antiport  cytosolexternal (ZN2t5)
   H+ [periplasm] + Zinc [cytosol] -> H+ [cytosol] + Zinc [extracellular space]
   Genes: k141_521_41

6. Zinc  Zn2  transport out via proton antiport  periplasmexternal (ZN2t6)
   H+ [periplasm] + Zinc [periplasm] -> H+ [cytosol] + Zinc [extracellular space]
   Genes: k141_521_41